One subsystem of SRR9220552.asm1 (Gibbons-Lab/2021_microbiome_course_data), a genome-scale metabolic model of an organism or community that the file does not name: 44 reactions and 36 genes.
The model file names no subsystems; reactions are grouped by the subsystem or pathway that their identifiers have in BiGG, VMH, KEGG or MetaCyc, so a group may be only a fragment of its pathway.

- Calcium [cytosol] + Sodium [periplasm] <-> Calcium [periplasm] + Sodium [cytosol]. Calcium / sodium antiporter (1:1), no gene assigned.
- ATP [cytosol] + Copper [cytosol] + H2O [cytosol] -> ADP [cytosol] + Copper [periplasm] + H+ [cytosol] + Phosphate [cytosol]. Copper (Cu+2) ABC transporter (periplasm) (EC 3.6.3.4), encoded by k141_15_22 or k141_20_67.
- ATP [cytosol] + Fe2+ [periplasm] + H2O [cytosol] -> ADP [cytosol] + Fe2+ [cytosol] + H+ [cytosol] + Phosphate [cytosol]. Iron (II) transport via ABC system (periplasm), encoded by k141_33_584 or k141_33_657.
- Fe2+ [periplasm] + H+ [periplasm] -> Fe2+ [cytosol] + H+ [cytosol]. Iron (II) transport in via proton symport (periplasm), encoded by k141_14_76.
- ATP [cytosol] + Fe(III)dicitrate [periplasm] + H2O [cytosol] -> ADP [cytosol] + 2 Citrate [cytosol] + Iron (Fe3+) [cytosol] + H+ [cytosol] + Phosphate [cytosol]. Iron transport from ferric-dicitrate via ABC system (periplasm), encoded by k141_33_372 or k141_33_757 or k141_33_977.
- ATP [cytosol] + Iron (Fe3+) [periplasm] + H2O [cytosol] -> ADP [cytosol] + Iron (Fe3+) [cytosol] + H+ [cytosol] + Phosphate [cytosol]. Iron (III) transport via ABC system (periplasm to cytoplasm) (EC 3.6.3.30), encoded by k141_33_1182.
- ATP [cytosol] + Fe-enterobactin [periplasm] + H2O [cytosol] -> ADP [cytosol] + Fe-enterobactin [cytosol] + H+ [cytosol] + Phosphate [cytosol]. Fe-enterobactin transport via ABC system (periplasm) (EC 3.6.3.34), encoded by k141_33_977.
- Flavin adenine dinucleotide reduced + 2 Fe-enterobactin -> 2 Enterochelin + Flavin adenine dinucleotide oxidized + 2 Fe2+ + 2 H+ in the cytosol. Fe-enterobactin reduction (Fe(III)-unloading), no gene assigned.
- Enterochelin [periplasm] + H+ [periplasm] -> Enterochelin [extracellular space] + H+ [cytosol]. Enterochelin transport (secretion periplasm), no gene assigned.
- Hydrogen sulfide + 2 O2 -> 2 H+ + Sulfate in the cytosol. Hydrogen sulfide oxidation, spontaneous (no gene).
- ATP [cytosol] + H2O [cytosol] + Mercury charged 2 [cytosol] -> ADP [cytosol] + H+ [cytosol] + Mercury charged 2 [periplasm] + Phosphate [cytosol]. Mercury (Hg+2) ABC transporter (periplasm), encoded by k141_20_67.
- H+ [periplasm] + Potassium [periplasm] -> H+ [cytosol] + Potassium [cytosol]. Potassium transport in via proton symport (periplasm), encoded by k141_33_1033 or k141_5_6.
- ATP [cytosol] + H2O [cytosol] + Magnesium [periplasm] -> ADP [cytosol] + H+ [cytosol] + Magnesium [cytosol] + Phosphate [cytosol]. Magnesium (Mg+2) ABC transporter (ubtake, periplasm) (EC 3.6.3.2), encoded by k141_33_1112 or k141_6_2.
- 2 H+ [periplasm] + Sodium [cytosol] -> 2 H+ [cytosol] + Sodium [periplasm]. Sodium proton antiporter (H:NA is 2) (periplasm), encoded by k141_33_565.
- Ammonium [periplasm] <-> Ammonium [cytosol]. Ammonia reversible transport (periplasm), encoded by k141_33_36 (can also be spontaneous).
- O2 [periplasm] <-> O2 [cytosol]. O2 transport via diffusion (periplasm), spontaneous (no gene).
- ATP [cytosol] + H2O [cytosol] + Phosphate [periplasm] -> ADP [cytosol] + H+ [cytosol] + 2 Phosphate [cytosol]. Phosphate transport via ABC system (uptake, periplasm) (EC 3.6.3.27), encoded by (k141_33_213 and k141_33_215) or (k141_33_213 and k141_33_214 and k141_33_215) or (k141_33_212 and k141_33_213 and k141_33_214 and k141_33_215).
- ATP [cytosol] + H2O [cytosol] + Salmochelin-S4-Fe-III [periplasm] -> ADP [cytosol] + H+ [cytosol] + Phosphate [cytosol] + Salmochelin-S4-Fe-III [cytosol]. Salmochelin S4 Fe III transport via ABC system periplasm, encoded by k141_33_977.
- Flavin adenine dinucleotide reduced + 2 Salmochelin-S4-Fe-III -> Flavin adenine dinucleotide oxidized + 2 Fe2+ + 4 H+ + 2 Salmochelin-S4 in the cytosol. Salmochelin S4 Fe III reduction Fe III unloading, no gene assigned.
- H+ [periplasm] + Salmochelin-S4 [periplasm] -> H+ [cytosol] + Salmochelin-S4 [extracellular space]. Salmochelin S4 transport secretion periplasm, no gene assigned.
- Selenite [extracellular space] <-> Selenite [cytosol]. Selenite transport via diffusion, cytosol, no gene assigned.
- ATP [cytosol] + H2O [cytosol] + Selenate [periplasm] -> ADP [cytosol] + H+ [cytosol] + Phosphate [cytosol] + Selenate [cytosol]. Selenatenate transport via ABC system (periplasm), encoded by k141_33_1182 or k141_33_465 or (k141_14_119 and k141_33_1182).
- Selenate [extracellular space] <-> Selenate [cytosol]. SELt, no gene assigned.
- 2 H+ [periplasm] + Selenate [periplasm] -> 2 H+ [cytosol] + Selenate [cytosol]. Selenate transport via proton symport (periplasm), encoded by k141_26_19 or k141_33_1182.
- ATP [cytosol] + H2O [cytosol] + Selenite [periplasm] -> ADP [cytosol] + H+ [cytosol] + Phosphate [cytosol] + Selenite [cytosol]. Selenite ABC transporter (periplasm), encoded by k141_33_465.
- H+ [periplasm] + Selenite [periplasm] -> H+ [cytosol] + Selenite [cytosol]. Selenite transport via proton symport (periplasm), encoded by k141_26_19 or k141_33_1182.
- ATP [cytosol] + H2O [cytosol] + Sulfate [periplasm] -> ADP [cytosol] + H+ [cytosol] + Phosphate [cytosol] + Sulfate [cytosol]. Sulfate transport via ABC system (periplasm) (EC 3.6.3.25), encoded by k141_26_19 or k141_33_1182 or k141_33_465 or k141_33_47 or k141_33_657 or (k141_14_119 and k141_33_1182).
- ATP [cytosol] + H2O [cytosol] + Thiosulfate [periplasm] -> ADP [cytosol] + H+ [cytosol] + Phosphate [cytosol] + Thiosulfate [cytosol]. Thiosulfate transport via ABC system (periplasm) (EC 3.6.3.25), encoded by k141_26_19 or k141_33_1182 or k141_33_465 or k141_33_657 or (k141_14_119 and k141_33_1182).
- ATP [cytosol] + Cadmium [cytosol] + H2O [cytosol] -> ADP [cytosol] + Cadmium [periplasm] + H+ [cytosol] + Phosphate [cytosol]. Cadmium (Cd+2) ABC transporter (periplasm) (EC 3.6.3.3, 3.6.3.46), encoded by k141_15_22 or k141_20_67.
- Cadmium [periplasm] -> Cadmium [cytosol]. Cadmium (+2) transport in via permease (no H+), no gene assigned.
- Cadmium [cytosol] + H+ [periplasm] -> Cadmium [periplasm] + H+ [cytosol]. Cadmium (Cd+2) transport out via proton antiport (periplasm), encoded by k141_33_1174.
- 2 Chloride [cytosol] + H+ [periplasm] -> 2 Chloride [periplasm] + H+ [cytosol]. Chloride transport out via proton antiport (2:1) (periplasm), encoded by k141_20_78 or k141_26_13.
- Chloride [periplasm] -> Chloride [cytosol]. Chloride ion transport in via diffusion (periplasm), encoded by k141_20_78.
- ATP [cytosol] + Co2+ [cytosol] + H2O [cytosol] -> ADP [cytosol] + Co2+ [periplasm] + H+ [cytosol] + Phosphate [cytosol]. Cobalt (Co+2) ABC transporter (periplasm), encoded by k141_15_22 or k141_20_67 or (k141_33_1015 and k141_33_1028).
- ATP [cytosol] + Co2+ [periplasm] + H2O [cytosol] -> ADP [cytosol] + Co2+ [cytosol] + H+ [cytosol] + Phosphate [cytosol]. Cobalt II transport via ABC system periplasm I, encoded by k141_33_575 or (k141_33_1015 and k141_33_1028).
- Co2+ [cytosol] + H+ [periplasm] -> Co2+ [periplasm] + H+ [cytosol]. Cobalt (Co+2) transport out via proton antiport (periplasm), encoded by k141_33_1174.
- H+ [periplasm] + Manganese [cytosol] -> H+ [cytosol] + Manganese [periplasm]. Manganese (Mn+2) transport out via proton antiport (periplasm), encoded by k141_33_1174.
- ATP [cytosol] + H2O [cytosol] + Manganese [periplasm] -> ADP [cytosol] + H+ [cytosol] + Manganese [cytosol] + Phosphate [cytosol]. Manganese Mn2 transport via ABC system periplasm (EC 3.6.3.35), encoded by k141_33_657 or k141_33_977.
- ATP [cytosol] + H2O [cytosol] + Nickel [cytosol] -> ADP [cytosol] + H+ [cytosol] + Nickel [periplasm] + Phosphate [cytosol]. Nickle (Ni+2) ABC transporter (periplasm) (EC 3.6.3.24), encoded by k141_20_67.
- ATP [cytosol] + H2O [cytosol] + Nickel [periplasm] -> ADP [cytosol] + H+ [cytosol] + Nickel [cytosol] + Phosphate [cytosol]. Nickel transport via ABC system (uptake, periplasm) (EC 3.6.3.24), encoded by k141_33_1112 or k141_33_575 or (k141_33_1015 and k141_33_1028) or (k141_33_1119 and k141_33_1120) or (k141_33_1119 and k141_33_1120 and k141_33_691) or (k141_33_1119 and k141_33_235 and k141_33_436) or (k141_33_1120 and k141_33_434 and k141_33_691).
- H+ [periplasm] + Nickel [cytosol] -> H+ [cytosol] + Nickel [periplasm]. Nickle (Ni+2) transport out via proton antiport (periplasm), encoded by k141_33_1174.
- ATP [cytosol] + H2O [cytosol] + Zinc [cytosol] -> ADP [cytosol] + H+ [cytosol] + Phosphate [cytosol] + Zinc [periplasm]. Zinc (Zn+2) ABC transporter, efflux (periplasm) (EC 3.6.3.5), encoded by k141_15_22 or k141_20_67.
- ATP [cytosol] + H2O [cytosol] + Zinc [periplasm] -> ADP [cytosol] + H+ [cytosol] + Phosphate [cytosol] + Zinc [cytosol]. Zinc (Zn+2) transport via ABC system (periplasm) (EC 3.6.3.5), encoded by k141_10_18 or k141_33_657 or k141_33_757.
- H+ [periplasm] + Zinc [cytosol] -> H+ [cytosol] + Zinc [periplasm]. Zinc (Zn+2) transport out via proton antiport (periplasm), encoded by k141_33_1174.

Genes: k141_15_22, k141_20_67, k141_33_1174, k141_20_78, k141_26_13, k141_33_1015, k141_33_1028, k141_33_575, k141_33_584, k141_33_657, k141_14_76, k141_33_372, k141_33_757, k141_33_977, k141_33_1182, k141_33_1033, k141_5_6, k141_33_1112, k141_6_2, k141_33_565, k141_33_36, k141_33_1119, k141_33_1120, k141_33_691, k141_33_235, k141_33_436, k141_33_434, k141_33_213, k141_33_215, k141_33_214, k141_33_212, k141_33_465, k141_14_119, k141_26_19, k141_33_47, k141_10_18

Subsystem: Inorganic Ion Transport and Metabolism